Nostoc-punctiforme (paromita98/RECONSTRUCTION-OF-GENOME-SCALE-METABOLIC-MODEL): cis-vaccenate biosynthesis
Organism: Nostoc punctiforme
52 reactions and 11 genes.

1. Dodecanoyl-[acyl-carrier protein]:malonyl-CoA C-acyltransferase(decarboxylating, oxoacyl- and enoyl-reducing) (rxn05324_c0), EC 2.3.1.86
   H+ + NADH + (2E)-Dodecenoyl-[acp] => NAD + Dodecanoyl-ACP  (cytosol)
   Genes: NC_010628_1_2510879_2509419 or NC_010628_1_6814523_6813759 or NC_010628_1_7824676_7826193

2. dodecanoyl-[acyl-carrier-protein]:malonyl-[acyl-carrier-protein] C-acyltransferase (decarboxylating) (rxn05345_c0), EC 2.3.1.179, 2.3.1.41
   H+ + Dodecanoyl-ACP + Malonyl-acyl-carrierprotein- => CO2 + 3-oxotetradecanoyl-acp + ACP  (cytosol)
   Genes: NC_010628_1_144426_145388 or NC_010628_1_2510879_2509419 or NC_010628_1_2513882_2512920 or NC_010628_1_2515293_2514070 or NC_010628_1_4586763_4587887 or NC_010628_1_5668070_5666844 or NC_010628_1_7824676_7826193

3. (3R)-3-Hydroxytetradecanoyl-[acyl-carrier-protein]:NADP+ oxidoreductase (rxn05342_c0), EC 2.3.1.86
   NADP + HMA <=> H+ + NADPH + 3-oxotetradecanoyl-acp  (cytosol)
   Genes: NC_010628_1_2510879_2509419 or NC_010628_1_2895651_2896391 or NC_010628_1_7824676_7826193

4. Dodecanoyl-[acyl-carrier-protein] hydrolase (rxn06556_c0), EC 3.1.2.21
   H2O + Dodecanoyl-ACP => H+ + ACP + ddca  (cytosol)
   Genes: NC_010628_1_1769438_1766838 or NC_010628_1_612403_610106

5. (3R)-3-Hydroxybutanoyl-[acyl-carrier-protein] hydro-lyase (rxn05329_c0), EC 4.2.1.59, 4.2.1.58, 4.2.1.60, 4.2.1.61
   (R)-3-Hydroxybutanoyl-[acyl-carrier protein] => H2O + But-2-enoyl-[acyl-carrier protein]  (cytosol)

6. Butyryl-[acyl-carrier protein]:malonyl-CoA C-acyltransferase(decarboxylating, oxoacyl- and enoyl-reducing) (rxn05322_c0), EC 2.3.1.86
   H+ + NADH + But-2-enoyl-[acyl-carrier protein] => NAD + Butyryl-ACP  (cytosol)
   Genes: NC_010628_1_2510879_2509419 or NC_010628_1_6814523_6813759 or NC_010628_1_7824676_7826193

7. butyryl-[acyl-carrier protein]:malonyl-[acyl-carrier-protein] C-acyltransferase (decarboxylating) (rxn05346_c0), EC 2.3.1.179, 2.3.1.41
   H+ + Butyryl-ACP + Malonyl-acyl-carrierprotein- => CO2 + 3-Oxohexanoyl-[acp] + ACP  (cytosol)
   Genes: NC_010628_1_144426_145388 or NC_010628_1_2510879_2509419 or NC_010628_1_2513882_2512920 or NC_010628_1_2515293_2514070 or NC_010628_1_4586763_4587887 or NC_010628_1_5668070_5666844 or NC_010628_1_7824676_7826193

8. (3R)-3-Hydroxyhexanoyl-[acyl-carrier-protein]:NADP+ oxidoreductase (rxn05337_c0), EC 2.3.1.86
   NADP + D-3-Hydroxyhexanoyl-[acp] <=> H+ + NADPH + 3-Oxohexanoyl-[acp]  (cytosol)
   Genes: NC_010628_1_2510879_2509419 or NC_010628_1_2895651_2896391 or NC_010628_1_7824676_7826193

9. 3-hydroxyacyl-[acyl-carrier-protein] dehydratase (n-C4:0) (rxn07981_c0), EC 4.2.1.59, 4.2.1.58, 4.2.1.60, 4.2.1.61
   (R)-3-Hydroxyacyl-[acyl-carrier protein] <=> H2O + But-2-enoyl-[acyl-carrier protein]  (cytosol)

10. (3R)-3-Hydroxybutanoyl-[acyl-carrier-protein] hydro-lyase (rxn05330_c0), EC 2.3.1.86
   D-3-Hydroxyhexanoyl-[acp] <=> H2O + (2E)-Hexenoyl-[acp]  (cytosol)
   Genes: NC_010628_1_2510879_2509419 or NC_010628_1_7824676_7826193

11. Hexanoyl-[acyl-carrier protein]:malonyl-CoA C-acyltransferase(decarboxylating, oxoacyl- and enoyl-reducing) (rxn05326_c0), EC 2.3.1.86
   H+ + NADH + (2E)-Hexenoyl-[acp] => NAD + Hexanoyl-ACP  (cytosol)
   Genes: NC_010628_1_2510879_2509419 or NC_010628_1_6814523_6813759 or NC_010628_1_7824676_7826193

12. hexanoyl-[acyl-carrier protein]:malonyl-[acyl-carrier-protein] C-acyltransferase (decarboxylating) (rxn05350_c0), EC 2.3.1.179, 2.3.1.41
   H+ + Hexanoyl-ACP + Malonyl-acyl-carrierprotein- => CO2 + 3-oxooctanoyl-acp + ACP  (cytosol)
   Genes: NC_010628_1_144426_145388 or NC_010628_1_2510879_2509419 or NC_010628_1_2513882_2512920 or NC_010628_1_2515293_2514070 or NC_010628_1_4586763_4587887 or NC_010628_1_5668070_5666844 or NC_010628_1_7824676_7826193

13. (3R)-3-Hydroxyoctanoyl-[acyl-carrier-protein]:NADP+ oxidoreductase (rxn05341_c0), EC 2.3.1.86
   NADP + (R)-3-Hydroxyoctanoyl-[acyl-carrier protein] <=> H+ + NADPH + 3-oxooctanoyl-acp  (cytosol)
   Genes: NC_010628_1_2510879_2509419 or NC_010628_1_2895651_2896391 or NC_010628_1_7824676_7826193

14. (3R)-3-Hydroxypalmitoyl-[acyl-carrier-protein] hydro-lyase (rxn05332_c0), EC 2.3.1.86
   R-3-hydroxypalmitoyl-acyl-carrierprotein- <=> H2O + (2E)-Hexadecenoyl-[acp]  (cytosol)
   Genes: NC_010628_1_2510879_2509419 or NC_010628_1_7824676_7826193

15. Hexadecanoyl-[acyl-carrier protein]:malonyl-CoA C-acyltransferase(decarboxylating, oxoacyl- and enoyl-reducing) (rxn05328_c0), EC 2.3.1.86
   H+ + NADH + (2E)-Hexadecenoyl-[acp] => NAD + hexadecanoyl-acp  (cytosol)
   Genes: NC_010628_1_2510879_2509419 or NC_010628_1_6814523_6813759 or NC_010628_1_7824676_7826193

16. trans hexadecenoyl-[acp] reductase (rxn08392_c0), EC 1.3.1.9
   H+ + NADH + (2E)-Hexadecenoyl-[acp] => NAD + Palmitoyl-ACP  (cytosol)
   Genes: NC_010628_1_6814523_6813759

17. (3R)-3-Hydroxybutanoyl-[acyl-carrier-protein] hydro-lyase (rxn05334_c0), EC 2.3.1.86
   (R)-3-Hydroxyoctanoyl-[acyl-carrier protein] => H2O + (2E)-Octenoyl-[acp]  (cytosol)
   Genes: NC_010628_1_2510879_2509419 or NC_010628_1_7824676_7826193

18. Octanoyl-[acyl-carrier protein]:malonyl-CoA C-acyltransferase(decarboxylating, oxoacyl- and enoyl-reducing) (rxn05325_c0), EC 2.3.1.86
   H+ + NADH + (2E)-Octenoyl-[acp] => NAD + Octanoyl-ACP  (cytosol)
   Genes: NC_010628_1_2510879_2509419 or NC_010628_1_6814523_6813759 or NC_010628_1_7824676_7826193

19. Octanoyl-[acyl-carrier protein]:malonyl-[acyl-carrier-protein] C-acyltransferase (decarboxylating) (rxn05343_c0), EC 2.3.1.179, 2.3.1.41
   H+ + Octanoyl-ACP + Malonyl-acyl-carrierprotein- => CO2 + 3-oxodecanoyl-acp + ACP  (cytosol)
   Genes: NC_010628_1_144426_145388 or NC_010628_1_2510879_2509419 or NC_010628_1_2513882_2512920 or NC_010628_1_2515293_2514070 or NC_010628_1_4586763_4587887 or NC_010628_1_5668070_5666844 or NC_010628_1_7824676_7826193

20. (3R)-3-Hydroxydecanoyl-[acyl-carrier-protein]:NADP+ oxidoreductase (rxn05338_c0), EC 2.3.1.86
   H+ + NADPH + 3-oxodecanoyl-acp => NADP + (R)-3-Hydroxydecanoyl-[acyl-carrier protein]  (cytosol)
   Genes: NC_010628_1_2510879_2509419 or NC_010628_1_2895651_2896391 or NC_010628_1_7824676_7826193

21. (3R)-3-Hydroxybutanoyl-[acyl-carrier-protein] hydro-lyase (rxn05333_c0), EC 2.3.1.86
   (R)-3-Hydroxydecanoyl-[acyl-carrier protein] <=> H2O + (2E)-Decenoyl-[acp]  (cytosol)
   Genes: NC_010628_1_2510879_2509419 or NC_010628_1_7824676_7826193

22. Decanoyl-[acyl-carrier protein]:malonyl-CoA C-acyltransferase(decarboxylating, oxoacyl- and enoyl-reducing) (rxn05327_c0), EC 2.3.1.86
   H+ + NADH + (2E)-Decenoyl-[acp] => NAD + Decanoyl-ACP  (cytosol)
   Genes: NC_010628_1_2510879_2509419 or NC_010628_1_6814523_6813759 or NC_010628_1_7824676_7826193

23. Decanoyl-[acyl-carrier protein]:malonyl-[acyl-carrier-protein] C-acyltransferase (decarboxylating) (rxn05348_c0), EC 2.3.1.179, 2.3.1.41
   H+ + Decanoyl-ACP + Malonyl-acyl-carrierprotein- => CO2 + 3-oxododecanoyl-acp + ACP  (cytosol)
   Genes: NC_010628_1_144426_145388 or NC_010628_1_2510879_2509419 or NC_010628_1_2513882_2512920 or NC_010628_1_2515293_2514070 or NC_010628_1_4586763_4587887 or NC_010628_1_5668070_5666844 or NC_010628_1_7824676_7826193

24. (3R)-3-Hydroxydodecanoyl-[acyl-carrier-protein]:NADP+ oxidoreductase (rxn05340_c0), EC 2.3.1.86
   NADP + D-3-Hydroxydodecanoyl-[acp] <=> H+ + NADPH + 3-oxododecanoyl-acp  (cytosol)
   Genes: NC_010628_1_2510879_2509419 or NC_010628_1_2895651_2896391 or NC_010628_1_7824676_7826193

25. fatty-acyl-ACP hydrolase (rxn08433_c0), EC 3.1.2.14
   H2O + Decanoyl-ACP => H+ + ACP + Decanoate  (cytosol)

26. fatty-acyl-ACP hydrolase (rxn08438_c0), EC 3.1.2.14
   H2O + Octanoyl-ACP => H+ + ACP + octanoate  (cytosol)

27. (3R)-3-Hydroxypalmitoyl-[acyl-carrier-protein] hydro-lyase (rxn05335_c0), EC 2.3.1.86
   HMA <=> H2O + (2E)-Tetradecenoyl-[acp]  (cytosol)
   Genes: NC_010628_1_2510879_2509419 or NC_010628_1_7824676_7826193

28. Tetradecanoyl-[acyl-carrier protein]:malonyl-CoA C-acyltransferase(decarboxylating, oxoacyl- and enoyl-reducing) (rxn05323_c0), EC 2.3.1.86
   H+ + NADH + (2E)-Tetradecenoyl-[acp] => NAD + Myristoyl-ACP  (cytosol)
   Genes: NC_010628_1_2510879_2509419 or NC_010628_1_6814523_6813759 or NC_010628_1_7824676_7826193

29. Tetradecanoyl-[acyl-carrier protein]:malonyl-[acyl-carrier-protein] C-acyltransferase (decarboxylating) (rxn05344_c0), EC 2.3.1.179, 2.3.1.41
   H+ + Myristoyl-ACP + Malonyl-acyl-carrierprotein- => CO2 + 3-oxohexadecanoyl-acp + ACP  (cytosol)
   Genes: NC_010628_1_144426_145388 or NC_010628_1_2510879_2509419 or NC_010628_1_2513882_2512920 or NC_010628_1_2515293_2514070 or NC_010628_1_4586763_4587887 or NC_010628_1_5668070_5666844 or NC_010628_1_7824676_7826193

30. (3R)-3-Hydroxypalmitoyl-[acyl-carrier-protein]:NADP+ oxidoreductase (rxn05336_c0), EC 2.3.1.86
   NADP + R-3-hydroxypalmitoyl-acyl-carrierprotein- <=> H+ + NADPH + 3-oxohexadecanoyl-acp  (cytosol)
   Genes: NC_010628_1_2510879_2509419 or NC_010628_1_2895651_2896391 or NC_010628_1_7824676_7826193

31. fatty-acyl-ACP hydrolase (rxn08434_c0), EC 3.1.2.14
   H2O + Myristoyl-ACP => H+ + ACP + Myristic acid  (cytosol)

32. (3R)-3-Hydroxybutanoyl-[acyl-carrier protein]:NADP+ oxidoreductase (rxn05339_c0), EC 2.3.1.86
   NADP + (R)-3-Hydroxybutanoyl-[acyl-carrier protein] <=> H+ + NADPH + Acetoacetyl-ACP  (cytosol)
   Genes: NC_010628_1_2510879_2509419 or NC_010628_1_2895651_2896391 or NC_010628_1_7824676_7826193

33. Acyl-[acyl-carrier-protein]:malonyl-[acyl-carrier-protein] C-acyltransferase (decarboxylating) (rxn05347_c0), EC 2.3.1.179, 2.3.1.41
   H+ + Malonyl-acyl-carrierprotein- + Acetyl-ACP => CO2 + Acetoacetyl-ACP + ACP  (cytosol)
   Genes: NC_010628_1_144426_145388 or NC_010628_1_2510879_2509419 or NC_010628_1_2513882_2512920 or NC_010628_1_2515293_2514070 or NC_010628_1_4586763_4587887 or NC_010628_1_5668070_5666844 or NC_010628_1_7824676_7826193

34. acyl-[acyl-carrier-protein]:NAD+ oxidoreductase (rxn05994_c0), EC 1.3.1.9
   H+ + NADH + trans-2,3-Dehydroacyl-[acyl-carrier protein] => NAD + Acyl-[acyl-carrier protein]  (cytosol)
   Genes: NC_010628_1_6814523_6813759

35. (3R)-3-Hydroxypalmitoyl-[acyl-carrier protein] hydro-lyase (rxn06698_c0), EC 4.2.1.59, 4.2.1.58, 4.2.1.60, 4.2.1.61
   R-3-hydroxypalmitoyl-acyl-carrierprotein- <=> H2O + 2-Hexadecenoyl-[acyl-carrier protein]  (cytosol)

36. rxn07579 (rxn07579_c0), EC 1.3.1.9
   H+ + NADH + (2E)-Octadecenoyl-[acp] => NAD + Stearoyl-[acyl-carrier protein]  (cytosol)
   Genes: NC_010628_1_6814523_6813759

37. RXN-9548 (rxn34724_c0), EC 3.1.2.14
   H2O + Stearoyl-[acyl-carrier protein] => H+ + ACP + ocdca  (cytosol)

38. 3-oxoacyl-[acyl-carrier-protein] reductase (n-C12:1) (rxn07987_c0), EC 1.1.1.100
   H+ + NADPH + 3-oxo-cis-dodec-5-enoyl-[acyl-carrier protein] <=> NADP + (R)-3-hydroxy-cis-dodec-5-enoyl-[acyl-carrier protein]  (cytosol)
   Genes: NC_010628_1_2895651_2896391

39. 3-hydroxyacyl-[acyl-carrier-protein] dehydratase (n-C12:1) (rxn07976_c0), EC 4.2.1.59, 4.2.1.58, 4.2.1.60, 4.2.1.61
   (R)-3-hydroxy-cis-dodec-5-enoyl-[acyl-carrier protein] => H2O + trans-3-cis-5-dodecenoyl-[acyl-carrier protein]  (cytosol)

40. enoyl-[acyl-carrier-protein] reductase (NADH) (n-C12:1) (rxn08386_c0), EC 1.3.1.9
   H+ + NADH + trans-3-cis-5-dodecenoyl-[acyl-carrier protein] <=> NAD + cis-dodec-5-enoyl-[acyl-carrier protein]  (cytosol)
   Genes: NC_010628_1_6814523_6813759

41. 3-oxoacyl-[acyl-carrier-protein] reductase (n-C14:1) (rxn07989_c0), EC 1.1.1.100
   H+ + NADPH + 3-oxo-cis-myristol-7-eoyl-[acyl-carrier protein] <=> NADP + (R)-3-hydroxy-cis-myristol-7-eoyl-[acyl-carrier protein]  (cytosol)
   Genes: NC_010628_1_2895651_2896391

42. 3-hydroxyacyl-[acyl-carrier-protein] dehydratase (n-C14:1) (rxn07977_c0), EC 4.2.1.59, 4.2.1.58, 4.2.1.60, 4.2.1.61
   (R)-3-hydroxy-cis-myristol-7-eoyl-[acyl-carrier protein] => H2O + trans-3-cis-7-myristoleoyl-[acyl-carrier protein]  (cytosol)

43. enoyl-[acyl-carrier-protein] reductase (NADH) (n-C14:1) (rxn08390_c0), EC 1.3.1.9
   H+ + NADH + trans-3-cis-7-myristoleoyl-[acyl-carrier protein] <=> NAD + Tetradecenoyl-ACP  (cytosol)
   Genes: NC_010628_1_6814523_6813759

44. 3-oxoacyl-[acyl-carrier-protein] reductase (n-C16:1) (rxn07991_c0), EC 1.1.1.100
   H+ + NADPH + 3-oxo-cis-palm-9-eoyl-[acyl-carrier protein] <=> NADP + (R)-3-hydroxy-cis-palm-9-eoyl-[acyl-carrier protein]  (cytosol)
   Genes: NC_010628_1_2895651_2896391

45. 3-hydroxyacyl-[acyl-carrier-protein] dehydratase (n-C16:1) (rxn07978_c0), EC 4.2.1.59, 4.2.1.58, 4.2.1.60, 4.2.1.61
   (R)-3-hydroxy-cis-palm-9-eoyl-[acyl-carrier protein] => H2O + trans-3-cis-9-palmitoleoyl-[acyl-carrier protein]  (cytosol)

46. enoyl-[acyl-carrier-protein] reductase (NADH) (n-C16:1) (rxn08394_c0), EC 1.3.1.9
   H+ + NADH + trans-3-cis-9-palmitoleoyl-[acyl-carrier protein] <=> NAD + Hexadecenoyl-ACP  (cytosol)
   Genes: NC_010628_1_6814523_6813759

47. 3-oxoacyl-[acyl-carrier-protein] reductase (n-C18:0) (rxn07992_c0), EC 1.1.1.100
   H+ + NADPH + 3-Oxooctadecanoyl-[acyl-carrier protein] <=> NADP + R-3-Hydroxyoctadecanoyl-acyl-carrierprotein-  (cytosol)
   Genes: NC_010628_1_2895651_2896391

48. 3-hydroxyacyl-[acyl-carrier-protein] dehydratase (n-C18:0) (rxn07979_c0), EC 4.2.1.59, 4.2.1.58, 4.2.1.60, 4.2.1.61
   R-3-Hydroxyoctadecanoyl-acyl-carrierprotein- => H2O + trans-octadec-2-enoyl-[acyl-carrier protein]  (cytosol)

49. 3-oxoacyl-[acyl-carrier-protein] reductase (n-C18:1) (rxn07993_c0), EC 1.1.1.100
   H+ + NADPH + 3-oxo-cis-vacc-11-enoyl-[acyl-carrier protein] <=> NADP + (R)-3-hydroxy-cis-vacc-11-enoyl-[acyl-carrier protein]  (cytosol)
   Genes: NC_010628_1_2895651_2896391

50. 3-hydroxyacyl-[acyl-carrier-protein] dehydratase (n-C18:1) (rxn07980_c0), EC 4.2.1.59, 4.2.1.58, 4.2.1.60, 4.2.1.61
   (R)-3-hydroxy-cis-vacc-11-enoyl-[acyl-carrier protein] => H2O + trans-3-cis-11-vacceoyl-[acyl-carrier protein]  (cytosol)

51. enoyl-[acyl-carrier-protein] reductase (NADH) (n-C18:1) (rxn08398_c0), EC 1.3.1.9
   H+ + NADH + trans-3-cis-11-vacceoyl-[acyl-carrier protein] <=> NAD + Octadecenoyl-ACP  (cytosol)
   Genes: NC_010628_1_6814523_6813759

52. fatty-acyl-ACP hydrolase (rxn09456_c0), EC 3.1.2.14
   H2O + Octadecanoyl-ACP => H+ + ACP + ocdca  (cytosol)

Genes: NC_010628_1_2510879_2509419, NC_010628_1_6814523_6813759, NC_010628_1_7824676_7826193, NC_010628_1_2895651_2896391, NC_010628_1_144426_145388, NC_010628_1_2513882_2512920, NC_010628_1_2515293_2514070, NC_010628_1_4586763_4587887, NC_010628_1_5668070_5666844, NC_010628_1_1769438_1766838, NC_010628_1_612403_610106